Butanoate metabolism in Listeria monocytogenes J0161
Subsystem of Listeria monocytogenes J0161 (ModelSEED/ProjectNotebooks), a genome-scale metabolic model of Listeria monocytogenes J0161. It holds 3 reactions and 3 genes.
The model file names no subsystems; reactions are grouped by the subsystem or pathway that their identifiers have in BiGG, VMH, KEGG or MetaCyc, so a group may be only a fragment of its pathway.

- ATP + Butyrate + H+ <-> ADP + Butanoylphosphate in the cytosol. ATP:butyrate 1-phosphotransferase (EC 2.7.2.7), encoded by peg_1110.
- Phosphate + H+ + Butyryl-CoA <-> CoA + Butanoylphosphate in the cytosol. Butanoyl-CoA:orthophosphate butanoyltransferase (EC 2.3.1.19), encoded by peg_1109.
- NADH + H+ + Butanal <-> n-Butanol + NAD in the cytosol. rxn02527 (EC 1.1.1.-), encoded by peg_1588.